halo_keggmodel_50 (Halo-GEM): genome-scale metabolic model of an organism that the file does not name
Automatically generated from KEGG Release 87.1

The model has 1462 reactions, 1639 metabolites and 852 genes. Metabolites by compartment: system 1639.

Subsystems (reactions, genes):
- Reactions with no subsystem: 151, 158
- Purine metabolism: 82, 64
- Pyrimidine metabolism: 53, 34
- Porphyrin and chlorophyll metabolism: 47, 38
- Arginine and proline metabolism: 47, 41
- Fatty acid biosynthesis: 44, 20
- Glycine, serine and threonine metabolism: 38, 56
- Cysteine and methionine metabolism: 36, 30
- Pyruvate metabolism: 35, 56
- Methane metabolism: 35, 38
- Fatty acid degradation: 34, 20
- Valine, leucine and isoleucine degradation: 34, 44
- Amino sugar and nucleotide sugar metabolism: 33, 30
- Glyoxylate and dicarboxylate metabolism: 32, 58
- Propanoate metabolism: 32, 58
- Butanoate metabolism: 29, 53
- Glycolysis / Gluconeogenesis: 27, 36
- Alanine, aspartate and glutamate metabolism: 27, 42
- Folate biosynthesis: 27, 26
- Carbon fixation pathways in prokaryotes: 24, 42
- Tyrosine metabolism: 24, 24
- Pentose phosphate pathway: 24, 24
- Aminoacyl-tRNA biosynthesis: 24, 26
- Phenylalanine metabolism: 23, 40
- Phenylalanine, tyrosine and tryptophan biosynthesis: 23, 24
- Nicotinate and nicotinamide metabolism: 21, 24
- Valine, leucine and isoleucine biosynthesis: 21, 15
- Benzoate degradation: 21, 32
- Glycerophospholipid metabolism: 21, 16
- Lipopolysaccharide biosynthesis: 21, 19
- One carbon pool by folate: 20, 15
- Tryptophan metabolism: 19, 23
- Thiamine metabolism: 18, 14
- Pantothenate and CoA biosynthesis: 17, 23
- Citrate cycle (TCA cycle): 17, 27
- Arginine biosynthesis: 17, 25
- Carbon fixation in photosynthetic organisms: 17, 18
- Lysine biosynthesis: 17, 23
- Ubiquinone and other terpenoid-quinone biosynthesis: 17, 17
- Biotin metabolism: 17, 19
- Fatty acid elongation: 17, 10
- Glutathione metabolism: 16, 12
- Lysine degradation: 16, 39
- Terpenoid backbone biosynthesis: 15, 14
- beta-Alanine metabolism: 15, 32
- Histidine metabolism: 15, 15
- Starch and sucrose metabolism: 14, 11
- Peptidoglycan biosynthesis: 14, 12
- Fructose and mannose metabolism: 14, 12
- Nitrogen metabolism: 13, 15
- Sulfur metabolism: 13, 19
- Chloroalkane and chloroalkene degradation: 13, 9
- Inositol phosphate metabolism: 13, 13
- Aminobenzoate degradation: 13, 18
- Betalain biosynthesis: 13, 1
- Riboflavin metabolism: 12, 9
- Vitamin B6 metabolism: 12, 12
- Drug metabolism - other enzymes: 12, 8
- Ascorbate and aldarate metabolism: 11, 7
- Phenazine biosynthesis: 10, 5
- Selenocompound metabolism: 10, 11
- Metabolism of xenobiotics by cytochrome P450: 10, 5
- Taurine and hypotaurine metabolism: 9, 13
- Pentose and glucuronate interconversions: 9, 12
- Glucosinolate biosynthesis: 9, 3
- Streptomycin biosynthesis: 8, 11
- Isoquinoline alkaloid biosynthesis: 8, 4
- Galactose metabolism: 8, 9
- Glycerolipid metabolism: 8, 10
- Toluene degradation: 8, 3
- Biosynthesis of unsaturated fatty acids: 8, 11
- Drug metabolism - cytochrome P450: 8, 5
- C5-Branched dibasic acid metabolism: 7, 9
- Xylene degradation: 7, 5
- D-Glutamine and D-glutamate metabolism: 7, 12
- Cyanoamino acid metabolism: 7, 6
- Polyketide sugar unit biosynthesis: 7, 7
- Phenylpropanoid biosynthesis: 7, 2
- Geraniol degradation: 7, 12
- Chlorocyclohexane and chlorobenzene degradation: 7, 3
- Caprolactam degradation: 6, 10
- Monobactam biosynthesis: 6, 10
- Biosynthesis of 12-, 14- and 16-membered macrolides: 5, 1
- Styrene degradation: 5, 6
- Biosynthesis of type II polyketide products: 5, 2
- alpha-Linolenic acid metabolism: 5, 4
- Indole alkaloid biosynthesis: 5, 0
- Dioxin degradation: 4, 4
- Synthesis and degradation of ketone bodies: 4, 9
- Primary bile acid biosynthesis: 4, 3
- Steroid hormone biosynthesis: 4, 1
- Lipoic acid metabolism: 4, 2
- Nitrotoluene degradation: 4, 2
- Biosynthesis of secondary metabolites - unclassified: 3, 4
- Phosphonate and phosphinate metabolism: 3, 5
- Arachidonic acid metabolism: 3, 2
- Retinol metabolism: 3, 4
- Limonene and pinene degradation: 3, 1
- Biosynthesis of vancomycin group antibiotics: 3, 4
- Glycosaminoglycan degradation: 3, 1
- Steroid degradation: 3, 6
- Atrazine degradation: 2, 3
- Carbapenem biosynthesis: 2, 2
- D-Alanine metabolism: 2, 3
- Tropane, piperidine and pyridine alkaloid biosynthesis: 2, 4
- Novobiocin biosynthesis: 2, 5
- Acarbose and validamycin biosynthesis: 2, 2
- Naphthalene degradation: 2, 5
- Biosynthesis of enediyne antibiotics: 2, 1
- Ether lipid metabolism: 2, 1
- Prodigiosin biosynthesis: 2, 8
- Lipoarabinomannan (LAM) biosynthesis: 2, 2
- Neomycin, kanamycin and gentamicin biosynthesis: 1, 1
- Aflatoxin biosynthesis: 1, 5
- Zeatin biosynthesis: 1, 1
- Benzoxazinoid biosynthesis: 1, 4
- Furfural degradation: 1, 1
- Ethylbenzene degradation: 1, 3
- Glycosphingolipid biosynthesis - globo and isoglobo series: 1, 1
- Glycosphingolipid biosynthesis - ganglio series: 1, 1
- Penicillin and cephalosporin biosynthesis: 1, 3
- Biosynthesis of ansamycins: 1, 1
- Linoleic acid metabolism: 1, 1
- Fluorobenzoate degradation: 1, 1
- Insect hormone biosynthesis: 1, 1
- Various types of N-glycan biosynthesis: 1, 1
- Monoterpenoid biosynthesis: 1, 0